AGORA2 Staphylococcus aureus M0391: ROS detoxification
Organism: Staphylococcus aureus M0391
3 reactions and 8 genes.

1. Superoxide Dismutase, EC 1.15.1.1
   2 proton + 2 superoxide => Hydrogen peroxide + O2  (cytosol)
   Genes: (SYW_RS07405 or SYW_RS14490) or (SYW_RS07405 or SYW_RS14490)

2. hydrogen peroxide reductase (thioredoxin), EC 1.11.1.7
   Hydrogen peroxide + Reduced thioredoxin => 2 Water + Oxidized thioredoxin  (cytosol)
   Genes: SYW_RS16700 or SYW_RS10935 or SYW_RS12470 or SYW_RS10905 or SYW_RS05940

3. Hydrogen-Peroxide:Hydrogen-Peroxide Oxidoreductase Ec:1.11.1.6
   2 Hydrogen peroxide => 2 Water + O2  (cytosol)
   Genes: SYW_RS13430